A KEGG organism pathway
Organism: Enterobacter sp. SES19 (Prokaryotes > Bacteria > Enterobacteria > Enterobacter)
Projected from a reference pathway through KEGG orthologs, so not all of it need apply to this organism.
Only part of this genome's gene assignments is listed here.

Genes
  sbcB (GXP72_14960): exodeoxyribonuclease I [K01141; EC 3.1.11.1]
  ligB (GXP72_00585): DNA ligase (NAD+) [K01972; EC 6.5.1.2]
  ligA (GXP72_16515): DNA ligase (NAD+) [K01972; EC 6.5.1.2]
  dnaE (GXP72_04160): DNA polymerase III subunit alpha [K02337; EC 2.7.7.7]
  dnaN (GXP72_00225): DNA polymerase III subunit beta [K02338; EC 2.7.7.7]
  holA (GXP72_06140): DNA polymerase III subunit delta [K02340; EC 2.7.7.7]
  holB (GXP72_08755): DNA polymerase III subunit delta' [K02341; EC 2.7.7.7]
  dnaQ (GXP72_04295): DNA polymerase III subunit epsilon [K02342; EC 2.7.7.7]
  dnaX (GXP72_05230): DNA polymerase III subunit gamma/tau [K02343; EC 2.7.7.7]
  ssb1 (GXP72_01665): single-strand DNA-binding protein [K03111]
  mutS (GXP72_18180): DNA mismatch repair protein MutS [K03555]
  mutL (GXP72_02115): DNA mismatch repair protein MutL [K03572]
  mutH (GXP72_18545): DNA mismatch repair protein MutH [K03573]
  xseA (GXP72_17040): exodeoxyribonuclease VII large subunit [K03601; EC 3.1.11.6]
  xseB (GXP72_04920): exodeoxyribonuclease VII small subunit [K03602; EC 3.1.11.6]
  uvrD (GXP72_21875): ATP-dependent DNA helicase UvrD/PcrA/SRS2 [K03657; EC 5.6.2.4]
  dam (GXP72_21110): DNA adenine methylase [K06223; EC 2.1.1.72]
  recJ (GXP72_18745): single-stranded-DNA-specific exonuclease [K07462; EC 3.1.-.-]
  exoX (GXP72_14165): exodeoxyribonuclease X [K10857; EC 3.1.11.-]

Name of this pathway: Mismatch repair - Enterobacter sp. SES19
KEGG pathway ente03430
Class: Genetic Information Processing > Replication and repair

DNA mismatch repair (MMR) is a highly conserved biological pathway that plays a key role in maintaining genomic stability. MMR corrects DNA mismatches generated during DNA replication, thereby preventing mutations from becoming permanent in dividing cells. MMR also suppresses homologous recombination and was recently shown to play a role in DNA damage signaling. Defects in MMR are associated with genome-wide instability, predisposition to certain types of cancer including HNPCC, resistance to certain chemotherapeutic agents, and abnormalities in meiosis and sterility in mammalian systems. The Escherichia coli MMR pathway has been extensively studied and is well characterized. In E. coli, the mismatch-activated MutS-MutL-ATP complex licenses MutH to incise the nearest unmethylated GATC sequence. UvrD and an exonuclease generate a gap. This gap is filled by pol III and DNA ligase. The GATC sites are then methylated by Dam. Several human MMR proteins have been identified based on their homology to E. coli MMR proteins. These include human homologs of MutS and MutL. Although E. coli MutS and MutL proteins are homodimers, human MutS and MutL homologs are heterodimers. The role of hemimethylated dGATC sites as a signal for strand discrimination is not conserved from E. coli to human. Human MMR is presumed to be nick-directed in vivo, and is thought to discriminate daughter and template strands using a strand-specific nick.
